One subsystem of GCF_000311745_Av (hariszaf/metabolic_toy_model), a genome-scale metabolic model of an organism or community that the file does not name: 36 reactions and 9 genes.
The model file names no subsystems; reactions are grouped by the subsystem or pathway that their identifiers have in BiGG, VMH, KEGG or MetaCyc, so a group may be only a fragment of its pathway.

1. Adenylate kinase (Inorganic triphosphate), EC 2.7.4.3
   AMP + Inorganic triphosphate <-> ADP + Diphosphate  (cytosol)
   Genes: NZ_HE978531_1_979
   MetaNetX MNXR95451

2. Adenylate kinase (Inorganic triphosphate)
   AMP + Inorganic triphosphate <-> ADP + Diphosphate  (cytosol)
   Genes: NZ_HE978531_1_979

3. ADPribose diphosphatase
   ADPribose + H2O -> AMP + Alpha-D-Ribose 5-phosphate + 2 H+  (cytosol)
   Genes: NZ_HE978531_1_273

4. Carbamate kinase
   ATP + CO2 + Ammonium -> ADP + Carbamoyl phosphate + 2 H+  (cytosol)
   Genes: NZ_HE978531_1_6

5. DTTP cytidine 5'-phosphotransferase
   Cytidine + DTTP <-> CMP + DTDP + H+  (cytosol)
   Genes: NZ_HE978531_1_31

6. Cytidine kinase (ATP)
   ATP + Cytidine -> ADP + CMP + H+  (cytosol)
   Genes: NZ_HE978531_1_31

7. Cytidine kinase (GTP)
   Cytidine + GTP -> CMP + GDP + H+  (cytosol)
   Genes: NZ_HE978531_1_31

8. Cytidylate kinase (dCMP,dGTP)
   Cytidine + DGTP <-> CMP + DGDP + H+  (cytosol)
   Genes: NZ_HE978531_1_31

9. DATP cytidine 5'-phosphotransferase
   Cytidine + DATP -> CMP + DADP + H+  (cytosol)
   Genes: NZ_HE978531_1_31

10. DATP uridine 5'-phosphotransferase
   DATP + Uridine -> DADP + UMP + H+  (cytosol)
   Genes: NZ_HE978531_1_31

11. DCTP cytidine 5'-phosphotransferase
   Cytidine + DCTP -> CMP + DCDP + H+  (cytosol)
   Genes: NZ_HE978531_1_31

12. DGTP uridine 5'-phosphotransferase
   DGTP + Uridine -> DGDP + UMP + H+  (cytosol)
   Genes: NZ_HE978531_1_31

13. Deoxyribokinase
   ATP + Deoxyribose -> 2-Deoxy-D-ribose 5-phosphate + ADP + H+  (cytosol)
   Genes: NZ_HE978533_1_139

14. DTTP uridine 5'-phosphotransferase
   DTTP + Uridine -> DTDP + UMP + H+  (cytosol)
   Genes: NZ_HE978531_1_31

15. DUTP cytidine 5'-phosphotransferase
   Cytidine + DUTP -> CMP + DUDP + H+  (cytosol)
   Genes: NZ_HE978531_1_31

16. DUTP uridine 5'-phosphotransferase
   DUTP + Uridine -> DUDP + UMP + H+  (cytosol)
   Genes: NZ_HE978531_1_31

17. 5-Methylcytosine aminohydrolase, EC 3.5.4.1
   5-Methylcytosine + H2O + H+ -> Ammonium + Thymine  (cytosol)
   Genes: NZ_HE978531_1_28
   Rhea 30759, 30760; KEGG R01411; MetaNetX MNXR101425

18. Purine-nucleoside phosphorylase (Adenosine)
   Adenosine + Phosphate <-> Adenine + Alpha-D-Ribose 1-phosphate  (cytosol)
   Genes: NZ_HE978531_1_339

19. Purine-nucleoside phosphorylase (Deoxyadenosine)
   Deoxyadenosine + Phosphate <-> 2-Deoxy-D-ribose 1-phosphate + Adenine  (cytosol)
   Genes: NZ_HE978531_1_339

20. Deoxyuridine phosphorylase
   Deoxyuridine + Phosphate <-> 2-Deoxy-D-ribose 1-phosphate + Uracil  (cytosol)
   Genes: NZ_HE978531_1_339 or NZ_HE978532_1_368

21. Purine-nucleoside phosphorylase (Deoxyguanosine)
   Deoxyguanosine + Phosphate <-> 2-Deoxy-D-ribose 1-phosphate + Guanine  (cytosol)
   Genes: NZ_HE978531_1_339

22. Purine-nucleoside phosphorylase (Deoxyinosine)
   Deoxyinosine + Phosphate <-> 2-Deoxy-D-ribose 1-phosphate + Hypoxanthine  (cytosol)
   Genes: NZ_HE978531_1_339

23. Purine-nucleoside phosphorylase (Inosine)
   Inosine + Phosphate <-> Hypoxanthine + Alpha-D-Ribose 1-phosphate  (cytosol)
   Genes: NZ_HE978531_1_339

24. Purine-nucleoside phosphorylase (Xanthosine)
   Phosphate + Xanthosine <-> Alpha-D-Ribose 1-phosphate + Xanthine  (cytosol)
   Genes: NZ_HE978531_1_339

25. Pyrimidine-nucleoside phosphorylase (cytosine)
   Cytidine + Phosphate <-> Cytosine + Alpha-D-Ribose 1-phosphate  (cytosol)
   Genes: NZ_HE978532_1_368

26. Purine-nucleoside phosphorylase (Guanosine)
   Guanosine + Phosphate -> Guanine + Alpha-D-Ribose 1-phosphate  (cytosol)
   Genes: NZ_HE978531_1_339

27. Pyrimidine-nucleoside phosphorylase (uracil)
   Phosphate + Uridine -> Alpha-D-Ribose 1-phosphate + Uracil  (cytosol)
   Genes: NZ_HE978532_1_368

28. Thymidine kinase (ATP:thymidine)
   ATP + Thymidine -> ADP + DTMP + H+  (cytosol)
   Genes: NZ_HE978531_1_252

29. UTP cytidine 5'-phosphotransferase
   Cytidine + UTP -> CMP + UDP + H+  (cytosol)
   Genes: NZ_HE978531_1_31

30. DCTP uridine 5'-phosphotransferase
   DCTP + Uridine -> DCDP + UMP + H+  (cytosol)
   Genes: NZ_HE978531_1_31

31. UTP uridine 5'-phosphotransferase
   Uridine + UTP -> UDP + UMP + H+  (cytosol)
   Genes: NZ_HE978531_1_31

32. Uridine kinase (ATP:Uridine)
   ATP + Uridine -> ADP + UMP + H+  (cytosol)
   Genes: NZ_HE978531_1_31

33. Uridine kinase (GTP:Uridine)
   GTP + Uridine -> GDP + UMP + H+  (cytosol)
   Genes: NZ_HE978531_1_31

34. Uridine kinase (ITP:Uridine)
   ITP + Uridine -> IDP + UMP + H+  (cytosol)
   Genes: NZ_HE978531_1_31

35. Deoxyuridine kinase (ATP:Deoxyuridine)
   ATP + Deoxyuridine -> ADP + DUMP + H+  (cytosol)
   Genes: NZ_HE978531_1_252

36. 5'-nucleotidase (dUMP)
   DUMP + H2O -> Deoxyuridine + Phosphate  (cytosol)
   Genes: NZ_HE978531_1_252

Genes: NZ_HE978531_1_979, NZ_HE978531_1_273, NZ_HE978531_1_6, NZ_HE978531_1_31, NZ_HE978533_1_139, NZ_HE978531_1_252, NZ_HE978531_1_339, NZ_HE978532_1_368, NZ_HE978531_1_28

Subsystem: Nucleotide Metabolism